47886.11 (emmamglass/ProbioticsAndWomensHealth): Ascorbate and aldarate metabolism
Organism: Pseudomonas luteola
9 reactions and 15 genes.
The model file names no subsystems; reactions are grouped by the subsystem or pathway that their identifiers have in BiGG, VMH, KEGG or MetaCyc, so a group may be only a fragment of its pathway.
Gene identifiers with a prefix, such as bri:FDF13_08190, appear to be sequence matches in KEGG and can belong to other species.

reaction | equation | compartment | EC | gene rule | PMID
L-Galactose:Nad+ 1-Oxidoreductase | L-Galactose + NAD ⇌ L-Galactono-1,4-lactone + NADH + H+ | cytosol | 1.1.1.122, 1.1.1.316 | bri:FDF13_08190 or luo:HHL09_13855 or svl:Strvi_6671 or plul:FOB45_19235 | -
D-Glucuronolactone:NAD+ oxidoreductase | Glucurone + 2 H2O + NAD ⇌ NADH + 3 H+ + D-Glucarate | cytosol | 1.2.1.3 | plul:FOB45_07640 or sld:T261_0279 or plul:FOB45_26515 | -
D-Glucarate hydro-lyase | D-Glucarate ⇌ H2O + 5-Dehydro-4-deoxy-D-glucarate | cytosol | 4.2.1.40 | plul:FOB45_15745 | -
5-Dehydro-4-deoxy-D-glucarate hydro-lyase (decarboxylating) | 5-Dehydro-4-deoxy-D-glucarate + H+ → 2,5-Dioxopentanoate + H2O + CO2 | cytosol | 4.2.1.41 | plul:FOB45_15975 or plul:FOB45_15735 | -
D-glucarate hydro-lyase | D-Glucarate ⇌ 2-Dehydro-3-deoxy-D-glucarate + H2O | cytosol | 4.2.1.40 | plul:FOB45_15745 | -
L-Gulono-1,4-lactone lactonohydrolase | L-Gulonolactone + H2O ⇌ Gulonate + H+ | cytosol | 3.1.1.17, 3.1.1.25 | plul:FOB45_08595 or plul:FOB45_08305 | -
D-galactarate hydro-lyase | D-Mucic acid → H2O + 5-Dehydro-4-deoxy-D-glucarate | cytosol | 4.2.1.42 | plul:FOB45_20675 | -
L-Arabinono-1,4-lactone lactonohydrolase | L-Arabinono-1,4-lactone + H2O ⇌ H+ + L-Arabinonate | cytosol | 3.1.1.15 | pput:L483_21800 | -
L-Arabinonate hydro-lyase | L-Arabinonate → 2-Dehydro-3-deoxy-L-pentonate + H2O | cytosol | 4.2.1.25 | plul:FOB45_18075 | -

Genes: plul:FOB45_15975, plul:FOB45_15735, bri:FDF13_08190, luo:HHL09_13855, svl:Strvi_6671, plul:FOB45_19235, plul:FOB45_15745, plul:FOB45_07640, sld:T261_0279, plul:FOB45_26515, plul:FOB45_08595, plul:FOB45_08305, plul:FOB45_20675, plul:FOB45_18075, pput:L483_21800